CoA synthesis in Helicobacter pylori Hp M2
Subsystem of AGORA2 Helicobacter pylori Hp M2, a genome-scale metabolic model of Helicobacter pylori Hp M2, version 2.01. It holds 11 reactions and 10 genes.
Reactions are grouped by the subsystem they have in other AGORA2 strains.

reaction | equation | compartment | EC | gene rule | PMID
ACPS1: acyl-carrier protein synthase | apoprotein + CoA -> acyl carrier protein + H+ + adenosine 3,5-bismonophosphate(4-) | cytoplasm | 2.7.8.7 | AYS02_RS04650 | -
MOHMT: 3-methyl-2-oxobutanoate hydroxymethyltransferase | 3-methyl-2-oxobutanoate + H2O + 5,10-Methylenetetrahydrofolate -> 2-Dehydropantoate + 5,6,7,8-Tetrahydrofolate | cytoplasm | 2.1.2.11 | 992118.3.460.peg | -
DPRr: 2 dehydropantoate 2 reductase | 2-Dehydropantoate + H+ + NADPH <-> NADP+ + (R)-Pantoate | cytoplasm | 1.1.1.169 | WP_001207552.1 or AYS02_RS01920 | -
PANTS: pantothenate synthase | beta-alanine + ATP + (R)-Pantoate -> AMP + H+ + (R)-Pantothenate + Diphosphate | cytoplasm | 6.3.2.1 | 992118.3.74.peg | -
PNTK: Pantothenate Kinase | ATP + (R)-Pantothenate -> D-4-Phosphopantothenate + ADP + H+ | cytoplasm | 2.7.1.33 | 992118.3.1022_9.peg | -
PPNCL3: Phosphopantothenate-Cysteine Ligase | D-4-Phosphopantothenate + ATP + L-cysteine -> N-((R)-4-Phosphopantothenoyl)-L-cysteine + AMP + H+ + Diphosphate | cytoplasm | 6.3.2.-, 6.3.2.5 | AYS02_RS04820 | -
PPCDC: Phosphopantothenoylcysteine Decarboxylase | N-((R)-4-Phosphopantothenoyl)-L-cysteine + H+ -> CO2 + Pantetheine 4-phosphate | cytoplasm | 4.1.1.36 | 992118.3.1004.peg | -
PTPAT: Phosphopantetheine Adenylyltransferase (Ec 2.7.7.3) | ATP + H+ + Pantetheine 4-phosphate -> Dephospho-CoA + Diphosphate | cytoplasm | - | 992118.3.1572_15.peg | -
DPCOAK: Dephospho Coenzyme A Kinase | ATP + Dephospho-CoA -> ADP + CoA + H+ | cytoplasm | 2.7.1.24 | 992118.3.995_12.peg | -
r0578: ATP:Pantothenate 4-Phosphotransferase | ATP + pantetheine <-> ADP + H+ + Pantetheine 4-phosphate | cytoplasm | 2.7.1.33 | 992118.3.1022_9.peg | -
r0671: (R)-4-Phosphopantothenate:L-Cysteine Ligase Ec:6.3.2.5 | D-4-Phosphopantothenate + CTP + L-cysteine -> N-((R)-4-Phosphopantothenoyl)-L-cysteine + CMP + H+ + Diphosphate | cytoplasm | 6.3.2.5 | 992118.3.1004.peg | -

Genes: AYS02_RS04650, 992118.3.995_12.peg, WP_001207552.1, AYS02_RS01920, 992118.3.460.peg, 992118.3.74.peg, 992118.3.1022_9.peg, 992118.3.1004.peg, AYS02_RS04820, 992118.3.1572_15.peg